Gut microbiome atlas model msp_0611: Porphyrin and chlorophyll metabolism
Organism: Bacteroidales bacterium H2 / [Prevotella] sp. CAG:251 (metagenomic species pangenome msp_0611)
19 reactions.
The model file names no subsystems; reactions are grouped by the subsystem or pathway that their identifiers have in BiGG, VMH, KEGG or MetaCyc, so a group may be only a fragment of its pathway.

- 2 5-Aminolevulinate -> 2 H2O + H+ + Porphobilinogen in the cytosol. 5-Aminolevulinate hydro-lyase(adding 5-aminolevulinate and (EC 4.2.1.24), no gene assigned.
- H2O + 4 Porphobilinogen -> 4 NH3 + Hydroxymethylbilane in the cytosol. Porphobilinogen ammonia-lyase (polymerizing) (EC 2.5.1.61, 4.3.1.8), no gene assigned.
- Hydroxymethylbilane <-> H2O + UroporphyrinogenIII in the cytosol. Hydroxymethylbilane hydro-lyase(cyclizing) (EC 4.2.1.75), no gene assigned.
- 4 H+ + UroporphyrinogenIII <-> 4 CO2 + CoproporphyrinogenIII in the cytosol. Uroporphyrinogen-III carboxy-lyase (EC 4.1.1.37), no gene assigned.
- 2 S-Adenosyl-L-methionine + CoproporphyrinogenIII <-> 2 CO2 + 2 L-Methionine + ProtoporphyrinogenIX + 2 5'-Deoxyadenosine in the cytosol. coproporphyrinogen-III:S-adenosyl-L-methionine (EC 1.3.99.22), no gene assigned.
- Protoporphyrin + Fe2+ -> Heme + 2 H+ in the cytosol. Protoporphyrin ferro-lyase (EC 4.99.1.1), no gene assigned.
- 5-Aminolevulinate <-> L-Glutamate1-semialdehyde in the cytosol. (S)-4-Amino-5-oxopentanoate 4,5-aminomutase (EC 5.4.3.8), no gene assigned.
- NADPH + H+ + L-Glutamyl-tRNA-Glu <-> NADP + L-Glutamate1-semialdehyde + tRNA-Glu in the cytosol. L-glutamate-semialdehyde: NADP+ (EC 1.2.1.70), no gene assigned.
- ATP + L-Glutamate + H+ + tRNA-Glu -> PPi + AMP + L-Glutamyl-tRNA-Glu in the cytosol. L-Glutamate:tRNA(Glu) ligase (AMP-forming) (EC 6.1.1.17, 6.1.1.24), no gene assigned.
- S-Adenosyl-L-methionine + H+ + Precorrin 2 <-> S-Adenosyl-homocysteine + Precorrin 3A in the cytosol. S-Adenosyl-L-methionine:precorrin-4 C20-methyltransferase (EC 2.1.1.130), no gene assigned.
- S-Adenosyl-L-methionine + Cobalt-precorrin 2 <-> S-Adenosyl-homocysteine + Cobalt-factor III in the cytosol. S-adenosyl-L-methionine:cobalt-factor-II C20-methyltransferase (EC 2.1.1.151), no gene assigned.
- Nicotinate ribonucleotide + Dimethylbenzimidazole <-> H+ + Niacin + alpha-Ribazole 5'-phosphate in the cytosol. Nicotinate-nucleotide:dimethylbenzimidazole (EC 2.4.2.21), no gene assigned.
- 4 H+ + UroporphyrinogenI <-> 4 CO2 + CoproporphyrinogenI in the cytosol. Uroporphyrinogen I carboxy-lyase (EC 4.1.1.37), no gene assigned.
- Cobalt-precorrin 2 -> 2 H+ + Co2+ + Sirohydrochlorin in the cytosol. sirohydrochlorin cobalt-lyase (EC 4.99.1.3), no gene assigned.
- H+ + L-Threonine phosphate -> CO2 + (R)-1-Aminopropan-2-yl phosphate in the cytosol. L-threonine-O-3-phosphate carboxy-lyase (EC 4.1.1.81), no gene assigned.
- H+ + Acetaldehyde + Cobalt-precorrin 5B -> H2O + Cobalt-precorrin 5 in the cytosol. rxn07586 (EC 3.7.1.12), no gene assigned.
- ATP + Cbl <-> Calomide + Triphosphate in the cytosol. cob(I)alamin adenosyltransferase (EC 2.5.1.17), no gene assigned.
- Triphosphate + Adenosyl cobyrinate diamide -> ATP + Cob(I)yrinate diamide in the cytosol. ATP:cob(I)yrinic acid-a,c-diamide Cobeta-adenosyltransferase (EC 2.5.1.17), no gene assigned.
- Triphosphate + Adenosyl cobinamide -> ATP + Cobinamide in the cytosol. ATP:cobinamide Cobeta-adenosyltransferase (EC 2.5.1.17), no gene assigned.